Aquifex aeolicus VF5 (ModelSEED/ProjectNotebooks): genome-scale metabolic model of Aquifex aeolicus VF5
File Aquifex aeolicus VF5.xml in the GitHub repository ModelSEED/ProjectNotebooks.

The model has 778 reactions, 759 metabolites and 486 genes. Metabolites by compartment: cytosol 712, extracellular space 47.
The model file names no subsystems; reactions are grouped by the subsystem or pathway that their identifiers have in BiGG, VMH, KEGG or MetaCyc, so a group may be only a fragment of its pathway.

Subsystems (reactions, genes):
- Reactions with no subsystem: 241, 171
- Transport: 59, 50
- Exchange and demand reactions: 48, 0
- Purine metabolism: 40, 26
- Fatty acid biosynthesis: 31, 6
- Pyrimidine metabolism: 30, 28
- Phenylalanine, tyrosine and tryptophan biosynthesis: 19, 16
- Lipopolysaccharide biosynthesis: 18, 14
- Porphyrin and chlorophyll metabolism: 15, 14
- Glycine, serine and threonine metabolism: 14, 17
- Folate biosynthesis: 13, 6
- Terpenoid backbone biosynthesis: 12, 8
- Pantothenate and CoA biosynthesis: 11, 9
- Arginine and proline metabolism: 11, 8
- Cysteine and methionine metabolism: 11, 12
- Citrate cycle (TCA cycle): 10, 13
- Ubiquinone and other terpenoid-quinone biosynthesis: 10, 9
- Nicotinate and nicotinamide metabolism: 10, 8
- Lysine biosynthesis: 10, 7
- Glyoxylate and dicarboxylate metabolism: 9, 9
- Histidine metabolism: 9, 9
- Valine, leucine and isoleucine biosynthesis: 9, 6
- Riboflavin metabolism: 9, 7
- Glycolysis / Gluconeogenesis: 8, 10
- Pentose phosphate pathway: 8, 8
- One carbon pool by folate: 7, 4
- Alanine, aspartate and glutamate metabolism: 7, 7
- Thiamine metabolism: 7, 6
- Vitamin B6 metabolism: 6, 6
- Amino sugar and nucleotide sugar metabolism: 6, 6
- Peptidoglycan biosynthesis: 6, 4
- Biotin metabolism: 5, 5
- Streptomycin biosynthesis: 5, 3
- Glycerophospholipid metabolism: 4, 3
- Valine, leucine and isoleucine degradation: 3, 2
- Fructose and mannose metabolism: 3, 2
- Methane metabolism: 3, 8
- Nitrogen metabolism: 3, 3
- D-Glutamine and D-glutamate metabolism: 3, 3
- Lysine degradation: 2, 2
- Carbon fixation in photosynthetic organisms: 2, 2
- Pyruvate metabolism: 2, 2
- beta-Alanine metabolism: 2, 2
- Galactose metabolism: 2, 2
- Lipid A-core biosynthesis (E. coli K-12): 2, 2
- aerobic respiration I (cytochrome c): 2, 5
- glycerol-3-phosphate to cytochrome bo oxidase electron transfer: 2, 1
- D-Alanine metabolism: 2, 2
- Pentose and glucuronate interconversions: 2, 2
- Inositol phosphate metabolism: 2, 1
- Lipoic acid metabolism: 1, 3
- L-lysine biosynthesis I: 1, 1
- enterobacterial common antigen biosynthesis: 1, 1
- Tropane, piperidine and pyridine alkaloid biosynthesis: 1, 0
- rubber biosynthesis: 1, 1
- molybdenum cofactor biosynthesis: 1, 2
- L-leucine degradation I: 1, 1
- ophiobolin F biosynthesis: 1, 2
- superpathway of histidine, purine, and pyrimidine biosynthesis: 1, 2
- Glycerolipid metabolism: 1, 1
- pentose phosphate pathway (oxidative branch) I: 1, 1
- superoxide radicals degradation: 1, 1
- Glutathione metabolism: 1, 2
- superpathway of phospholipid biosynthesis I (bacteria): 1, 2
- superpathway of (Kdo)2-lipid A biosynthesis: 1, 1
- superpathway of chorismate metabolism: 1, 1
- Carbon fixation pathways in prokaryotes: 1, 3
- Phenylalanine metabolism: 1, 1
- sedoheptulose bisphosphate bypass: 1, 1
- ATP biosynthesis: 1, 9
- (aminomethyl)phosphonate degradation: 1, 1
- aminopropanol phosphate biosynthesis II: 1, 0
- L-isoleucine degradation I: 1, 1

Biomass reaction Biomass: 8.17261e-06 CMP + 2.74123e-05 Sulfate + 3.62476e-06 Ubiquinone-8 + 7.60572e-06 AMP + 3.36089e-06 FAD + 1.49844e-05 core oligosaccharide lipid A + 6.59544e-06 S-Adenosyl-L-methionine + 5.75838e-06 5-Methyltetrahydrofolate + 3.33778e-05 Dianteisoheptadecanoylphosphatidylglycerol + 5.06073e-06 GTP + 7.5188e-05 Cl- + 4.4603e-05 Co2+ + 6.56254e-06 CDP + 6.99888e-06 Riboflavin + 0.000109649 Mg + 4.69925e-05 fe3 + 5.9673e-06 GDP + 4.17711e-05 Cu2+ + 3.33778e-05 Diisoheptadecanoylphosphatidylglycerol + 40 H2O + 0.025 DNA + 3.15338e-05 Peptidoglycan polymer (n subunits) + 1.06975e-05 Pyridoxal phosphate + 6.74764e-05 K+ + 7.37137e-06 ACP + 1.49522e-05 PPi + 5.58722e-06 10-Formyltetrahydrofolate + 6.57895e-05 Ca2+ + 7.26956e-06 GMP + 3.44448e-06 CoA + 4.78469e-05 Mn2+ + 4.04858e-05 Zn2+ + 4.28596e-06 Heme + 0.05 mRNA + 5.48246e-06 CTP + 4.69925e-05 Fe2+ + 3.97519e-06 NAD + 40 ATP + 6.22123e-06 TPP + 3.2175e-05 Phosphatidylglycerol dioctadecanoyl + 5.94036e-06 Tetrahydrofolate + 1.77809e-05 Spermidine + 0.5 Protein + 3.55139e-06 NADP + 6.76407e-05 Bactoprenyl diphosphate => 40 ADP + 7.37137e-06 apo-ACP + 40 Phosphate + 3.15338e-05 Peptidoglycan polymer (n-1 subunits) + Biomass + 40 H+